GCF_020709315.1 (pascalaldo/bigg_models_data): Fatty Acid Degradation
Organism: an organism or community that the file does not name
4 reactions and 1 gene.
The model file names no subsystems; reactions are grouped by the subsystem or pathway that their identifiers have in BiGG, VMH, KEGG or MetaCyc, so a group may be only a fragment of its pathway.

- Crotonoyl-CoA + H+ + NADH => Butanoyl-CoA + NAD+ in the cytosol. Acyl-CoA dehydrogenase (butanoyl-CoA) (EC 1.3.1.44, 1.3.1.9, 1.3.99.2), encoded by CLOINNGCF_020709315_02285.
- H+ + Trans-Hex-2-enoyl-CoA + NADH <=> Hexanoyl-CoA (n-C6:0CoA) + NAD+ in the cytosol. Acyl-CoA dehydrogenase (hexanoyl-CoA) (EC 1.3.1.44), encoded by CLOINNGCF_020709315_02285.
- NAD+ + Octanoyl-CoA (n-C8:0CoA) <=> H+ + NADH + Trans-Oct-2-enoyl-CoA in the cytosol. Acyl-CoA dehydrogenase (octanoyl-CoA) (EC 1.3.99.3), encoded by CLOINNGCF_020709315_02285.
- NAD+ + Tetradecanoyl-CoA (n-C14:0CoA) <=> H+ + NADH + Trans-Tetradec-2-enoyl-CoA in the cytosol. Acyl-CoA dehydrogenase (tetradecanoyl-CoA) (EC 1.3.99.3), encoded by CLOINNGCF_020709315_02285.